One subsystem of EMBL GEMs Muricauda lutaonensis CC HSB 11, a genome-scale metabolic model of Muricauda lutaonensis CC HSB 11: 17 reactions and 15 genes.
The model file names no subsystems; reactions are grouped by the subsystem or pathway that their identifiers have in BiGG, VMH, KEGG or MetaCyc, so a group may be only a fragment of its pathway.

- H2O + (S)-3-Hydroxyisobutyryl-CoA => CoA + H+ + 3-Hydroxy-2-methylpropanoate in the cytosol. 3-hydroxyisobutyryl-CoA hydrolase (EC 3.1.2.4), no gene assigned.
- H+ + 2 Pyruvate => (S)-2-Acetolactate + CO2 in the cytosol. Acetolactate synthase (EC 2.2.1.6), encoded by WP_045802995.1 and WP_045802996.1.
- (R)-2,3-Dihydroxy-3-methylbutanoate + NADP+ <=> (S)-2-Acetolactate + H+ + NADPH in the cytosol. Ketol-acid reductoisomerase (2,3-dihydroxy-3-methylbutanoate) (EC 1.1.1.86), encoded by WP_045802994.1.
- O2 + 2 Isobutyryl-CoA => 2 H2O + 2 2-Methylprop-2-enoyl-CoA in the cytosol. Acyl CoA dehydrogenase  isobutyryl CoA (EC 1.3.99.2), encoded by WP_045800652.1 or WP_045803407.1.
- (R)-2,3-Dihydroxy-3-methylbutanoate => 3-Methyl-2-oxobutanoate + H2O in the cytosol. Dihydroxy-acid dehydratase (2,3-dihydroxy-3-methylbutanoate) (EC 4.2.1.9), encoded by WP_045802997.1.
- 3-Methyl-2-oxobutanoate + Acetyl-CoA + H2O => 3-Carboxy-3-hydroxy-4-methylpentanoate + CoA + H+ in the cytosol. 2-isopropylmalate synthase (EC 2.3.3.13), encoded by WP_045802991.1 or WP_084598282.1.
- 2-Isopropylmaleate + H2O <=> 3-Carboxy-3-hydroxy-4-methylpentanoate in the cytosol. 2-isopropylmalate hydratase (EC 4.2.1.33), encoded by WP_045803490.1 or (WP_045802990.1 and WP_045803490.1).
- 2-Oxoglutarate + L-Valine <=> 3-Methyl-2-oxobutanoate + L-Glutamate in the cytosol. Valine transaminase (EC 2.6.1.6), encoded by WP_045800971.1 or WP_045802709.1.
- 2-Oxoglutarate + L-Isoleucine <=> (S)-3-Methyl-2-oxopentanoate + L-Glutamate in the cytosol. Isoleucine transaminase (EC 2.6.1.42), encoded by WP_045800971.1 or WP_045802709.1.
- 2-Oxoglutarate + L-Leucine <=> 4-Methyl-2-oxopentanoate + L-Glutamate in the cytosol. Leucine transaminase (EC 2.6.1.67), encoded by WP_045800971.1 or WP_045802709.1.
- 3-Carboxy-2-hydroxy-4-methylpentanoate + NAD+ => 3-Carboxy-4-methyl-2-oxopentanoate + H+ + NADH in the cytosol. 3-isopropylmalate dehydrogenase (EC 1.1.1.85), encoded by WP_045802992.1.
- 3-Carboxy-4-methyl-2-oxopentanoate + H+ => 4-Methyl-2-oxopentanoate + CO2 in the cytosol. 2-Oxo-4-methyl-3-carboxypentanoate decarboxylation (EC 1.1.1.85), spontaneous (no gene).
- 3-Carboxy-2-hydroxy-4-methylpentanoate <=> 2-Isopropylmaleate + H2O in the cytosol. 3-isopropylmalate dehydratase (EC 4.2.1.33), encoded by WP_045803490.1 or (WP_045802990.1 and WP_045803490.1).
- L-Threonine => 2-Oxobutanoate + Ammonium in the cytosol. L-threonine deaminase (EC 4.3.1.19), encoded by WP_045800997.1 or WP_045803039.1.
- 2-Oxobutanoate + H+ + Pyruvate => (S)-2-Aceto-2-hydroxybutanoate + CO2 in the cytosol. 2-aceto-2-hydroxybutanoate synthase (EC 2.2.1.6), encoded by WP_045802995.1 and WP_045802996.1.
- (S)-2-Aceto-2-hydroxybutanoate + H+ + NADPH <=> (R)-2,3-Dihydroxy-3-methylpentanoate + NADP+ in the cytosol. Ketol-acid reductoisomerase (2-Acetolactate) (EC 1.1.1.86), encoded by WP_045802994.1.
- (R)-2,3-Dihydroxy-3-methylpentanoate => (S)-3-Methyl-2-oxopentanoate + H2O in the cytosol. Dihydroxy-acid dehydratase (2,3-dihydroxy-3-methylpentanoate) (EC 4.2.1.9), encoded by WP_045802997.1.

Genes: WP_045802995.1, WP_045802996.1, WP_045800652.1, WP_045803407.1, WP_045802997.1, WP_045800971.1, WP_045802709.1, WP_045802992.1, WP_045803490.1, WP_045802990.1, WP_045802991.1, WP_084598282.1, WP_045802994.1, WP_045800997.1, WP_045803039.1

Subsystem: Valine, leucine, and isoleucine metabolism